SRR9222152.asm1 (Gibbons-Lab/2021_microbiome_course_data): Arginine and proline metabolism
Organism: an organism or community that the file does not name
37 reactions and 27 genes.
The model file names no subsystems; reactions are grouped by the subsystem or pathway that their identifiers have in BiGG, VMH, KEGG or MetaCyc, so a group may be only a fragment of its pathway.

- N-Acetyl-L-glutamate + ATP → N-Acetyl-L-glutamyl 5-phosphate + ADP in the cytosol. Acetylglutamate kinase (EC 2.7.2.8), encoded by k141_149_14.
- N-Acetyl-L-glutamate 5-semialdehyde + NADP+ + Phosphate ⇌ N-Acetyl-L-glutamyl 5-phosphate + H+ + NADPH in the cytosol. N-acetyl-g-glutamyl-phosphate reductase (EC 1.2.1.38), encoded by k141_584_57.
- N2-Acetyl-L-ornithine + H2O → Acetate + Ornithine in the cytosol. Acetylornithine deacetylase (EC 3.5.1.14, 3.5.1.16), encoded by k141_165_65.
- Carbamoyl phosphate + Ornithine ⇌ L-Citrulline + H+ + Phosphate in the cytosol. Ornithine carbamoyltransferase (EC 2.1.3.3), encoded by k141_1319_200.
- L-Aspartate + ATP + L-Citrulline → AMP + N(omega)-(L-Arginino)succinate + H+ + Diphosphate in the cytosol. Argininosuccinate synthase (EC 6.3.4.5), encoded by k141_1081_160 or k141_584_56.
- N(omega)-(L-Arginino)succinate ⇌ L-Arginine + Fumarate in the cytosol. Argininosuccinate lyase (EC 4.3.2.1), encoded by k141_1081_160.
- L-Arginine + H+ → Agmatine + CO2 in the cytosol. Arginine decarboxylase (EC 4.1.1.19), encoded by k141_2112_76.
- Agmatine + H2O → Putrescine + Urea in the cytosol. Agmatinase (EC 3.5.3.11), encoded by k141_1954_23.
- 2-Oxoglutarate + Putrescine → 4-Aminobutanal + L-Glutamate in the cytosol. Putrescine Transaminase (EC 2.6.1.29, 2.6.1.82), encoded by k141_1539_15.
- 4-Aminobutanal + H2O + NAD+ → 4-Aminobutanoate + 2 H+ + NADH in the cytosol. Aminobutyraldehyde dehydrogenase (EC 1.2.1.-, 1.2.1.19, 1.2.1.3), encoded by k141_1319_208 or k141_1319_325.
- 4-Aminobutanoate + 2-Oxoglutarate → L-Glutamate + Succinic semialdehyde in the cytosol. 4-aminobutyrate transaminase (EC 2.6.1.19), encoded by k141_1539_15 or k141_1954_24.
- N2-Acetyl-L-ornithine + 2-Oxoglutarate ⇌ N-Acetyl-L-glutamate 5-semialdehyde + L-Glutamate in the cytosol. Acetylornithine transaminase (EC 2.6.1.11), encoded by k141_1954_24 or k141_584_58.
- N-Acetyl-L-glutamate 5-semialdehyde + H2O → Acetate + L-Glutamate 5-semialdehyde in the cytosol. N-acetylornithine deacetylase, encoded by k141_165_65.
- 2-Oxoglutarate + Ornithine ⇌ L-Glutamate 5-semialdehyde + L-Glutamate in the cytosol. Ornithine transaminase (EC 2.6.1.13), encoded by k141_1954_24 or k141_584_58.
- ATP + L-Glutamate → ADP + L-Glutamate 5-phosphate in the cytosol. Glutamate 5-kinase (EC 2.7.2.11), encoded by k141_1319_202 or k141_1319_203.
- L-Glutamate 5-phosphate + H+ + NADPH → L-Glutamate 5-semialdehyde + NADP+ + Phosphate in the cytosol. Glutamate-5-semialdehyde dehydrogenase (EC 1.2.1.41), encoded by k141_1319_202.
- L-Glutamate 5-phosphate + H+ + NADH → L-Glutamate 5-semialdehyde + NAD+ + Phosphate in the cytosol. Glutamate 5 semialdehyde dehydrogenase (EC 1.2.1.41), encoded by k141_1319_202.
- H2O + NAD+ + Succinic semialdehyde → 2 H+ + NADH + Succinate in the cytosol. Succinate-semialdehyde dehydrogenase (NAD) (EC 1.2.1.16, 1.2.1.24), encoded by k141_1319_325.
- H2O + NADP+ + Succinic semialdehyde → 2 H+ + NADPH + Succinate in the cytosol. Succinate-semialdehyde dehydrogenase (NADP) (EC 1.2.1.16, 1.2.1.79), encoded by k141_1319_325.
- S-Adenosylmethioninamine + Putrescine → 5-Methylthioadenosine + H+ + Spermidine in the cytosol. Spermidine synthase (EC 2.5.1.16), no gene assigned.
- 5-Methylthioadenosine + Phosphate → 5-Methylthio-5-deoxy-D-ribose 1-phosphate + Adenine in the cytosol. 5  methylthioadenosine phosphorylase (EC 2.4.2.28), encoded by k141_917_124.
- 5-Methylthio-5-deoxy-D-ribose 1-phosphate ⇌ 5-Methylthio-5-deoxy-D-ribulose 1-phosphate in the cytosol. 5-methylthioribose-1-phosphate isomerase (EC 5.3.1.23), encoded by k141_1319_184.
- 5-Methylthio-5-deoxy-D-ribulose 1-phosphate → 2,3-diketo-5-methylthio-1-phosphopentane + H2O in the cytosol. 5-Methylthio-5-deoxy-D-ribulose 1-phosphate dehydratase (EC 4.2.1.109), no gene assigned.
- 2,3-diketo-5-methylthio-1-phosphopentane + 3 H2O + 2 NAD+ → 2-keto-4-methylthiobutyrate + Formate + 4 H+ + 2 NADH + Phosphate in the cytosol. 2,3-diketo-5-methylthio-1-phosphopentane degradation reaction, no gene assigned.
- L-Arginine + Pyruvate ⇌ 2-Oxoarginine + L-Alanine in the cytosol. L Arginine pyruvate transaminase (EC 2.6.1.84), encoded by k141_1199_30.
- H+ + Ornithine → CO2 + Putrescine in the cytosol. Ornithine Decarboxylase (EC 4.1.1.17), encoded by k141_1539_126.
- Ornithine ⇌ Ammonium + L-Proline in the cytosol. Ornithine cyclodeaminase (EC 4.3.1.12), no gene assigned.
- NAD+ + L-Proline → 1-Pyrroline-5-carboxylate + 2 H+ + NADH in the cytosol. Proline oxidase  L proline  NAD (EC 1.5.1.2, 1.5.99.8), encoded by k141_1319_209.
- 1-Pyrroline-5-carboxylate + 2 H2O + NAD+ → L-Glutamate + H+ + NADH in the cytosol. 1-pyrroline-5-carboxylate dehydrogenase (EC 1.2.1.88, 1.5.1.12), encoded by k141_1319_208.
- FAD + L-Proline → 1-Pyrroline-5-carboxylate + FADH2 + H+ in the cytosol. Proline dehydrogenase (EC 1.5.-.-, 1.5.99.8), encoded by k141_1319_208.
- S-Adenosyl-L-methionine + H+ → S-Adenosylmethioninamine + CO2 in the cytosol. Adenosylmethionine decarboxylase (EC 4.1.1.50), encoded by k141_1319_132.
- H2O + L-Prolinylglycine → Glycine + L-Proline in the cytosol. Aminopeptidase (pro-gly), encoded by k141_1799_3.
- 2 ATP + L-Glutamine + H2O + Bicarbonate → 2 ADP + Carbamoyl phosphate + L-Glutamate + 2 H+ + Phosphate in the cytosol. Carbamoyl-phosphate synthase (glutamine-hydrolysing) (EC 6.3.5.5), encoded by k141_444_35 or k141_444_36 or (k141_1199_102 and k141_444_36) or (k141_1768_76 and k141_444_35) or (k141_444_35 and k141_444_36).
- L 1 Pyrroline 3 hydroxy 5 carboxylate + 2 H+ + NADPH ⇌ Trans 4 Hydroxy L proline + NADP+ in the cytosol. L hydroxyproline reductase  NADP (EC 1.5.1.12, 1.5.1.2), no gene assigned.
- 5-Methylthio-D-ribose + ATP → 5-Methylthio-5-deoxy-D-ribose 1-phosphate + ADP + H+ in the cytosol. 5-methylthioribose kinase (EC 2.7.1.100), encoded by k141_1319_184.
- L 1 Pyrroline 3 hydroxy 5 carboxylate + 2 H2O + NAD+ → L erythro 4 Hydroxyglutamate + H+ + NADH in the cytosol. L-1-pyrroline-3-hydroxy-5-carboxylate dehydrogenase (EC 1.2.1.88, 1.5.1.12), no gene assigned.
- 2-Oxoglutarate + L erythro 4 Hydroxyglutamate → 4 Hydroxy 2 oxoglutarate + L-Glutamate in the cytosol. L erythro 4 Hydroxyglutamate2 oxoglutarate aminotransferase (EC 2.6.1.23), encoded by k141_1199_30 or k141_1539_130.

Genes: k141_1539_15, k141_1954_24, k141_1319_208, k141_1319_325, k141_149_14, k141_165_65, k141_584_58, k141_1319_132, k141_1954_23, k141_584_57, k141_1799_3, k141_2112_76, k141_1081_160, k141_584_56, k141_1199_30, k141_444_35, k141_444_36, k141_1199_102, k141_1768_76, k141_1539_130, k141_1319_202, k141_1319_203, k141_917_124, k141_1319_184, k141_1319_200, k141_1539_126, k141_1319_209